Sulfur metabolism in Streptococcus pneumoniae TCH8431/19A
Subsystem of 525381.4 (emmamglass/PATHGENN), a genome-scale metabolic model of Streptococcus pneumoniae TCH8431/19A. It holds 4 reactions and 4 genes.
The model file names no subsystems; reactions are grouped by the subsystem or pathway that their identifiers have in BiGG, VMH, KEGG or MetaCyc, so a group may be only a fragment of its pathway.
Gene identifiers with a prefix, such as pam:PANA_1376, appear to be sequence matches in KEGG and can belong to other species.

reaction | equation | compartment | EC | gene rule | PMID
alkanesulfonate, reduced-FMN:oxygen oxidoreductase | Alkanesulfonate + O2 + FMNH2 <=> H2O + FMN + Sulfite + RCHO | cytosol | 1.14.14.5 | pam:PANA_1376 | -
thiosulfate:cyanide sulfurtranserase | HCN + H2S2O3 <=> Thiocyanate + H+ + Sulfite | cytosol | 2.8.1.1 | frc:KX01_414 | -
3'-Phospho-5'-Adenylyl Sulfate 3'-Phosphohydrolase | 3-phosphoadenylylsulfate + H2O => APS + Phosphate | cytosol | 3.1.3.7 | spd:SPD_1153 or roc:HF520_08895 | -
L-Homocysteine Hydrogen-Sulfide-Lyase (Deaminating; 2-Oxobutanoate-Forming) | H2O + Homocysteine => NH3 + H+ + 2-Oxobutyrate + H2S | cytosol | 4.4.1.2 | - | -